One subsystem of iECO26_1355 (pascalaldo/bigg_models_data), a genome-scale metabolic model of an organism or community that the file does not name: 21 reactions and 6 genes.

reaction | equation | compartment | EC | gene rule | PMID
3 Phospho D glycerate transport via diffusion extracellular to periplasm | 3-Phospho-D-glycerate [extracellular space] ⇌ 3-Phospho-D-glycerate [periplasm] | several | - | ECO26_0297 or ECO26_1980 or ECO26_3142 | -
citrate transport via diffusion extracellular to periplasm | Isocitrate [extracellular space] ⇌ Isocitrate [periplasm] | several | - | ECO26_0297 or ECO26_1980 or ECO26_3142 | -
L cystine transport via diffusion extracellular to periplasm | L-Cystine [extracellular space] ⇌ L-Cystine [periplasm] | several | - | ECO26_0297 or ECO26_1980 or ECO26_3142 | -
D Tagatose transport via diffusion extracellular to periplasm | D-Tagatose [extracellular space] ⇌ D-Tagatose [periplasm] | several | - | ECO26_0297 or ECO26_1980 or ECO26_3142 | -
Oxaloacetate transport via diffusion extracellular to periplasm | Oxaloacetate [extracellular space] ⇌ Oxaloacetate [periplasm] | several | 5.3.2.2 | ECO26_1980 or ECO26_0297 or ECO26_3142 | -
Tetrathionate transport via diffusion extracellular to periplasm | Tetrathionate [extracellular space] ⇌ Tetrathionate [periplasm] | several | - | ECO26_0297 or ECO26_1980 or ECO26_3142 | -
Salmochelin SX via diffusion extracellular to periplasm | Salmochelin-SX [extracellular space] ⇌ Salmochelin-SX [periplasm] | several | - | ECO26_0297 or ECO26_1980 or ECO26_3142 | -
cisaconitat transport via diffusion extracellular to periplasm | cis-Aconitate [extracellular space] ⇌ cis-Aconitate [periplasm] | several | - | ECO26_0297 or ECO26_1980 or ECO26_3142 | -
Aminoimidazole riboside transport via diffusion extracellular to periplasm | Aminoimidazole-riboside [extracellular space] ⇌ Aminoimidazole-riboside [periplasm] | several | - | ECO26_0297 or ECO26_1980 or ECO26_3142 | -
deoxyribose transport via diffusion extracellular to periplasm | 2-Deoxy-D-ribose [extracellular space] ⇌ 2-Deoxy-D-ribose [periplasm] | several | - | ECO26_0297 or ECO26_1980 or ECO26_3142 | -
AEP transport via diffusion extracellular to periplasm | 2-Aminoethylphosphonate [extracellular space] ⇌ 2-Aminoethylphosphonate [periplasm] | several | - | ECO26_0297 or ECO26_1980 or ECO26_3142 | -
D Glycerate 2 phosphate transport via diffusion extracellular to periplasm | D-Glycerate-2-phosphate [extracellular space] ⇌ D-Glycerate-2-phosphate [periplasm] | several | - | ECO26_0297 or ECO26_1980 or ECO26_3142 | -
Formamide transport via diffusion extracellular to periplasm | Formamide [extracellular space] ⇌ Formamide [periplasm] | several | - | ECO26_0297 or ECO26_1980 or ECO26_3142 | -
cellobiose transport transport via diffusion extracellular to periplasm | cellobiose [extracellular space] ⇌ Cellobiose [periplasm] | several | - | ECO26_0297 or ECO26_1056 or ECO26_1980 or ECO26_3142 | -
cellobiose transport via permease | Cellobiose [periplasm] → Cellobiose [cytosol] | several | - | ECO26_2136 | -
raffinose transport transport via diffusion extracellular to periplasm | Raffinose [extracellular space] ⇌ Raffinose [periplasm] | several | - | ECO26_0297 or ECO26_1056 or ECO26_1980 or ECO26_3142 | -
3 hydroxyphenylacetic acid transport via diffusion extracellular to periplasm | 3 Hydroxyphenylacetic acid [extracellular space] ⇌ 3 Hydroxyphenylacetic acid [periplasm] | several | - | ECO26_0297 or ECO26_1056 or ECO26_1980 or ECO26_3142 | -
D Galactosamine transport transport via diffusion extracellular to periplasm | D Galactosamine [extracellular space] ⇌ D Galactosamine [periplasm] | several | - | ECO26_0297 or ECO26_1056 or ECO26_1980 or ECO26_3142 | -
Salicin transport transport via diffusion extracellular to periplasm | Salicin [extracellular space] ⇌ Salicin [periplasm] | several | - | ECO26_0297 or ECO26_1056 or ECO26_1980 or ECO26_3142 | -
Salicin transport via permease | Salicin [periplasm] → Salicin [cytosol] | several | - | ECO26_2136 | -
sucrose transport via permease | Sucrose [periplasm] → Sucrose [cytosol] | several | - | ECO26_3421 | -

Genes: ECO26_0297, ECO26_1980, ECO26_3142, ECO26_1056, ECO26_3421, ECO26_2136

Subsystem: Transport Outer Membrane Porin